# Cardiolipin Biosynthesis CL(10:0/i-18:0/i-22:0/23:0) (SMP0182189)

Organism: Homo sapiens
Category: Metabolite Pathway / Metabolic

## Summary
Cardiolipin (CL) is an important component of the inner mitochondrial membrane where it constitutes about 20% of the total lipid composition. It is essential for the optimal function of numerous enzymes that are involved in mitochondrial energy metabolism (Wikipedia). Cardiolipin biosynthesis occurs mainly in the mitochondria, but there also exists an alternative synthesis route for CDP-diacylglycerol that takes place in the endoplasmic reticulum. This second route may supplement this pathway. All membrane-localized enzymes are coloured dark green in the image. First, dihydroxyacetone phosphate (or glycerone phosphate) from glycolysis is used by the cytosolic enzyme glycerol-3-phosphate dehydrogenase [NAD(+)] to synthesize sn-glycerol 3-phosphate. Second, the mitochondrial outer membrane enzyme glycerol-3-phosphate acyltransferase esterifies an acyl-group to the sn-1 position of sn-glycerol 3-phosphate to form 1-acyl-sn-glycerol 3-phosphate (lysophosphatidic acid or LPA). Third, the enzyme 1-acyl-sn-glycerol-3-phosphate acyltransferase converts LPA into phosphatidic acid (PA or 1,2-diacyl-sn-glycerol 3-phosphate) by esterifying an acyl-group to the sn-2 position of the glycerol backbone. PA is then transferred to the inner mitochondrial membrane to continue cardiolipin synthesis. Fourth, magnesium-dependent phosphatidate cytidylyltransferase catalyzes the conversion of PA into CDP-diacylglycerol. Fifth, CDP-diacylglycerol--glycerol-3-phosphate 3-phosphatidyltransferase synthesizes phosphatidylglycerophosphate (PGP). Sixth, phosphatidylglycerophosphatase and protein-tyrosine phosphatase dephosphorylates PGP to form phosphatidylglycerol (PG). Last, cardiolipin synthase catalyzes the synthesis of cardiolipin by transferring a phosphatidyl group from a second CDP-diacylglycerol to PG. It requires a divalent metal cation cofactor.

## References
PMID 16678169, PMID 21173190, PMID 22409430, PMID 16460752, PMID 24549054, PMID 7772607, PMID 14702039, PMID 17974005